One subsystem of N2E2_metabolic_model_Dmed_v2_KBase_model (oerbilgin/sandbox), a genome-scale metabolic model of an organism or community that the file does not name: 9 reactions and 10 genes.
The model file names no subsystems; reactions are grouped by the subsystem or pathway that their identifiers have in BiGG, VMH, KEGG or MetaCyc, so a group may be only a fragment of its pathway.

1. D ribulose 5 phosphate formate lyase L 3 4 dihydroxybutan 2 one 4 phosphate forming, EC 4.1.99.12
   D-Ribulose5-phosphate -> Formate + H+ + 3-4-dihydroxy-2-butanone4-phosphate  (cytosol_0)
   Genes: (N2E2_annotated_genome.CDS.11081 or N2E2_annotated_genome.CDS.11074) and (N2E2_annotated_genome.CDS.11074)

2. 5 amino 6 D ribitylaminouracil butanedionetransferase, EC 2.5.1.78
   4--1-D-Ribitylamino-5-aminouracil + 3-4-dihydroxy-2-butanone4-phosphate <-> 2 H2O + Phosphate + H+ + 6-7-Dimethyl-8--1-D-ribityllumazine  (cytosol_0)
   Genes: N2E2_annotated_genome.CDS.11075 or N2E2_annotated_genome.CDS.11015

3. 6 7 Dimethyl 8 1 D ribityllumazine 6 7 dimethyl 8 1 D ribityllumazine 2 3 butanediyltransferase, EC 2.5.1.9
   H+ + 2 6-7-Dimethyl-8--1-D-ribityllumazine -> Riboflavin + 4--1-D-Ribitylamino-5-aminouracil  (cytosol_0)
   Genes: N2E2_annotated_genome.CDS.11073

4. ATP:riboflavin 5'-phosphotransferase, EC 2.7.1.26
   ATP + Riboflavin <-> ADP + FMN + H+  (cytosol_0)
   Genes: (N2E2_annotated_genome.CDS.11279) and (N2E2_annotated_genome.CDS.11279)

5. ATP:FMN adenylyltransferase, EC 2.7.7.2
   ATP + FMN -> PPi + FAD  (cytosol_0)
   Genes: (N2E2_annotated_genome.CDS.11279) and (N2E2_annotated_genome.CDS.11279)

6. GTP 7 8 8 9 dihydrolase diphosphate forming, EC 3.5.4.25
   3 H2O + GTP -> PPi + Formate + 3 H+ + 2,5-Diamino-6-(5'-phosphoribosylamino)-4-pyrimidineone  (cytosol_0)
   Genes: N2E2_annotated_genome.CDS.11081 or N2E2_annotated_genome.CDS.11074

7. 2 5 Diamino 6 hydroxy 4 5 phosphoribosylamino pyrimidine 2 aminohydrolase, EC 3.5.4.26
   H2O + H+ + 2,5-Diamino-6-(5'-phosphoribosylamino)-4-pyrimidineone -> NH3 + 5-Amino-6--5-phosphoribosylaminouracil  (cytosol_0)
   Genes: ((N2E2_annotated_genome.CDS.8547 or N2E2_annotated_genome.CDS.11072) and (N2E2_annotated_genome.CDS.11072)) or ((N2E2_annotated_genome.CDS.6719 or N2E2_annotated_genome.CDS.9747))

8. 5-amino-6-(5-phosphoribitylamino)uracil:NADP+ 1'-oxidoreductase, EC 1.1.1.193
   NADP + 5-Amino-6--5-phosphoribitylaminouracil <-> NADPH + H+ + 5-Amino-6--5-phosphoribosylaminouracil  (cytosol_0)
   Genes: ((N2E2_annotated_genome.CDS.8547 or N2E2_annotated_genome.CDS.11072)) or ((N2E2_annotated_genome.CDS.11072 or N2E2_annotated_genome.CDS.8547))

9. pyrimidine phosphatase, EC 3.1.3.-, 3.1.3.104
   H2O + 5-Amino-6--5-phosphoribitylaminouracil -> 4--1-D-Ribitylamino-5-aminouracil + Phosphate  (cytosol_0)
   Genes: unknown gene

Genes: N2E2_annotated_genome.CDS.11081, N2E2_annotated_genome.CDS.11074, N2E2_annotated_genome.CDS.11279, N2E2_annotated_genome.CDS.11075, N2E2_annotated_genome.CDS.11015, N2E2_annotated_genome.CDS.11073, N2E2_annotated_genome.CDS.8547, N2E2_annotated_genome.CDS.11072, N2E2_annotated_genome.CDS.6719, N2E2_annotated_genome.CDS.9747

Subsystem: Riboflavin metabolism